AGORA2 Escherichia coli H489: Terpenoid backbone biosynthesis
Organism: Escherichia coli H489
20 reactions and 17 genes.

1. 1-deoxy-D-xylulose 5-phosphate synthase (DXPS), EC 4.1.3.37
   Glyceraldehyde 3-phosphate + H+ + Pyruvate -> CO2 + 1-deoxy-D-xylulose 5-phosphate  (cytosol)
   Genes: 656404.3.178.peg

2. 1-deoxy-D-xylulose reductoisomerase, reversible (DXPRIr), EC 1.1.1.267
   1-deoxy-D-xylulose 5-phosphate + H+ + NADPH <-> 2-C-methyl-D-erythritol 4-phosphate + NADP+  (cytosol)
   Genes: ERGG_RS05290 or WP_000811923.1

3. 2-C-methyl-D-erythritol 4-phosphate cytidylyltransferase (MEPCT), EC 2.7.7.60
   2-C-methyl-D-erythritol 4-phosphate + CTP + H+ -> 4-(cytidine 5-diphospho)-2-C-methyl-D-erythritol + Diphosphate  (cytosol)
   Genes: WP_000246144.1 or ERGG_RS08605

4. 4-(cytidine 5-diphospho)-2-C-methyl-D-erythritol kinase (CDPMEK), EC 2.7.1.148
   4-(cytidine 5-diphospho)-2-C-methyl-D-erythritol + ATP -> 2-phospho-4-(cytidine 5-diphospho)-2-C-methyl-D-erythritol + ADP + H+  (cytosol)
   Genes: ERGG_RS18035

5. 2-C-methyl-D-erythritol 2,4-cyclodiphosphate synthase (MECDPS), EC 4.6.1.12
   2-phospho-4-(cytidine 5-diphospho)-2-C-methyl-D-erythritol -> 2-C-methyl-D-erythritol 2,4-cyclodiphosphate + CMP  (cytosol)
   Genes: ERGG_RS08600 or WP_001219242.1

6. 2C-methyl-D-erythritol 2,4 cyclodiphosphate dehydratase (MECDPDH2), EC 1.17.7.1
   2-C-methyl-D-erythritol 2,4-cyclodiphosphate + NADH -> 1-hydroxy-2-methyl-2-(E)-butenyl 4-diphosphate + H2O + NAD+  (cytosol)
   Genes: ERGG_RS11530

7. 1-hydroxy-2-methyl-2-(E)-butenyl 4-diphosphate reductase (dmpp) (DMPPS), EC 1.17.1.2
   1-hydroxy-2-methyl-2-(E)-butenyl 4-diphosphate + H+ + NADH -> Dimethylallyl diphosphate + H2O + NAD+  (cytosol)
   Genes: ERGG_RS05970 or WP_001166395.1

8. Dimethylallyl-diphosphate:aspulvinone-E dimethylallyltransferase (DMADPMAT)
   Aspulvinone E + 2 Dimethylallyl diphosphate <-> Aspulvinone H + 2 Diphosphate  (cytosol)
   Genes: ERGG_RS07815

9. 4-hydroxy-3-methylbut-2-enyl diphosphate reductase (NADP), reversible (DMPPS2r), EC 1.17.1.2
   1-hydroxy-2-methyl-2-(E)-butenyl 4-diphosphate + H+ + NADPH <-> Dimethylallyl diphosphate + H2O + NADP+  (cytosol)
   Genes: ERGG_RS05970 or WP_001166395.1

10. dimethylallyl-diphosphate:leachianone-G 2-dimethylallyltransferase (LCNGDMAT)
   Dimethylallyl diphosphate + Leachianone G <-> Diphosphate + Sophoraflavanone G  (cytosol)
   Genes: ERGG_RS07135

11. dimethylallyl-diphosphate:naringenin 8-dimethylallyltransferase (NGNDMAT)
   Dimethylallyl diphosphate + Naringenin <-> Flavaprenin + Diphosphate  (cytosol)
   Genes: ERGG_RS02430

12. 1-hydroxy-2-methyl-2-(E)-butenyl 4-diphosphate reductase (ipdp) (IPDPS), EC 1.17.1.2
   1-hydroxy-2-methyl-2-(E)-butenyl 4-diphosphate + H+ + NADH -> H2O + Isopentenyl diphosphate + NAD+  (cytosol)
   Genes: WP_001166395.1 or ERGG_RS05970

13. geranylgeranyltranstransferase (GGTT), EC 2.5.1.81
   2-trans,6-trans,10-trans-geranylgeranyl diphosphate(3-) + Isopentenyl diphosphate -> all-trans-Pentaprenyl diphosphate + Diphosphate  (cytosol)
   Genes: ERGG_RS10805 or WP_001353901.1

14. trans-pentaprenyltranstransferase (PPTT), EC 2.5.1.90
   Isopentenyl diphosphate + all-trans-Pentaprenyl diphosphate -> all-trans-Hexaprenyl diphosphate + Diphosphate  (cytosol)
   Genes: WP_001353901.1 or ERGG_RS10805

15. trans-hexaprenyltranstransferase (HEXTT), EC 2.5.1.30
   all-trans-Hexaprenyl diphosphate + Isopentenyl diphosphate -> all-trans-Heptaprenyl diphosphate + Diphosphate  (cytosol)
   Genes: WP_001353901.1 or ERGG_RS10805

16. all-trans-Heptaprenyltransferase (HETT), EC 2.5.1.90
   all-trans-Heptaprenyl diphosphate + Isopentenyl diphosphate -> all-trans-Octaprenyl diphosphate + Diphosphate  (cytosol)
   Genes: ERGG_RS10805 or WP_001353901.1

17. prenyl transferase (PREN), EC 2.5.1.30
   Farnesyl diphosphate + 4 Isopentenyl diphosphate -> all-trans-Heptaprenyl diphosphate + 4 Diphosphate  (cytosol)

18. isopentenyl-diphosphateNAD(P)+ oxidoreductase (IPDPS2), EC 1.17.1.2
   1-hydroxy-2-methyl-2-(E)-butenyl 4-diphosphate + H+ + NADPH -> H2O + Isopentenyl diphosphate + NADP+  (cytosol)
   Genes: ERGG_RS05970 or WP_001166395.1

19. S-prenyl-L-cysteine:oxygen oxidoreductase (PCYSOR)
   H2O + O2 + Prenyl-L-cysteine -> L-cysteine + Hydrogen peroxide + Prenal  (cytosol)
   Genes: WP_001295196.1

20. solanesyl-diphosphate:4-hydroxybenzoate nonaprenyltransferase (SDPNPT)
   4-hydroxybenzoate + all-trans-Nonaprenyl diphosphate; solanesyl diphosphate <-> Nonaprenyl-4-hydroxybenzoate + Diphosphate  (cytosol)
   Genes: ERGG_RS07815